One subsystem of AGORA2 Enterobacter hormaechei YT2, a genome-scale metabolic model of Enterobacter hormaechei YT2, version 2.01: 11 reactions and 10 genes.

- 5-amino-1-(5-phospho-D-ribosyl)imidazole-4-carboxylate + H+ => 5-amino-1-(5-phospho-D-ribosyl)imidazole + CO2 in the cytosol. 5aizc decarboxylase (EC 4.1.1.21), encoded by ((g.25881.CDS.1167) and (g.25881.CDS.1039)) or ((g.25881.CDS.1039)) or ((g.25881.CDS.1167)).
- Adenosine + H2O + H+ => Inosine + Ammonium in the cytosol. Adenosine Deaminase (EC 3.5.4.4), encoded by g.25881.CDS.2370.
- Inosine + phosphate <=> Hypoxanthine + alpha-D-Ribose 1-phosphate in the cytosol. Purine-Nucleoside Phosphorylase (Inosine) (EC 2.4.2.1, 2.4.2.15), encoded by g.25881.CDS.2166.
- Deoxyinosine + phosphate <=> 2-Deoxy-D-ribose 1-phosphate + Hypoxanthine in the cytosol. Purine-Nucleoside Phosphorylase (Deoxyinosine) (EC 2.4.2.1, 2.4.2.4), encoded by g.25881.CDS.2166.
- 2-deoxyadenosine + phosphate <=> 2-Deoxy-D-ribose 1-phosphate + Adenine in the cytosol. Purine-Nucleoside Phosphorylase (Deoxyadenosine) (EC 2.4.2.1), encoded by g.25881.CDS.2166.
- Deoxyguanosine + phosphate <=> 2-Deoxy-D-ribose 1-phosphate + Guanine in the cytosol. Purine-Nucleoside Phosphorylase (Deoxyguanosine) (EC 2.4.2.1, 2.4.2.4), encoded by g.25881.CDS.2166.
- Guanine + H2O + H+ => Ammonium + Xanthine in the cytosol. Guanine Deaminase (EC 3.5.4.3), encoded by g.25881.CDS.2370.
- Diphosphate + Xanthosine 5-phosphate <=> 5-Phospho-alpha-D-ribose 1-diphosphate + Xanthine in the cytosol. Xanthine phosphoribosyltransferase, reversible (EC 2.4.2.22, 2.4.2.8), encoded by ((g.25881.CDS.2528)) or ((g.25881.CDS.2753)).
- Guanosine + phosphate <=> Guanine + alpha-D-Ribose 1-phosphate in the cytosol. Purine-Nucleoside Phosphorylase (Guanosine) (EC 2.4.2.1, 2.4.2.15), encoded by g.25881.CDS.2166.
- Adenosine + H2O => Adenine + D-ribose in the cytosol. adenosine hydrolase (EC 3.2.2.8), encoded by g.25881.CDS.1506.
- H2O + IMP => Inosine + phosphate in the cytosol. 5-Nucleotidase (IMP) (EC 3.1.3.5, 3.1.3.99), encoded by g.25881.CDS.1273 or g.25881.CDS.1276 or g.25881.CDS.1508.

Subsystem: Purine catabolism